Sulfur metabolism in Paenibacillus barengoltzii G22
Subsystem of EMBL GEMs Paenibacillus barengoltzii G22, a genome-scale metabolic model of Paenibacillus barengoltzii G22. It holds 3 reactions and 2 genes.
The model file names no subsystems; reactions are grouped by the subsystem or pathway that their identifiers have in BiGG, VMH, KEGG or MetaCyc, so a group may be only a fragment of its pathway.

reaction | equation | compartment | EC | gene rule | PMID
APSR: Adenosine 5'-phosphosulfate reductase; | Adenosine 5'-phosphosulfate + Reduced thioredoxin => AMP + 2 H+ + Sulfite + Oxidized thioredoxin | cytosol | 1.8.4.10 | C812_RS00335 | -
TSULR3e: Thiosulfate Reductase | 2 Reduced glutathione + Thiosulfate <=> Oxidized glutathione + Hydrogen sulfide + Sulfite | cytosol | 2.8.1.3 | - | -
FDMOtau: FMNH2 dependent monooxygenase | Reduced FMN + O2 + Taurine => Aminoacetaldehyde + FMN + H+ + H2O + Sulfite | cytosol | - | C812_RS06925 | -